Galactose metabolism in an organism or community that the file does not name
Subsystem of PS_utrecht_gapfilled_RCH2-TRHL-2 (NJPBioInfoProjects/bf768_final_project_psimiae_database), a genome-scale metabolic model of an organism or community that the file does not name. It holds 3 reactions.
The model file names no subsystems; reactions are grouped by the subsystem or pathway that their identifiers have in BiGG, VMH, KEGG or MetaCyc, so a group may be only a fragment of its pathway.

1. ATP:D-galactose 1-phosphotransferase, EC 2.7.1.6
   Galactose + ATP -> D-Galactose 1-phosphate + H+ + ADP  (cytosol)

2. UDPglucose:alpha-D-galactose-1-phosphate uridylyltransferase, EC 2.7.7.12
   D-Galactose 1-phosphate + UDP-glucose -> Glucose-1-phosphate + UDP-galactose  (cytosol)

3. UDPglucose 4-epimerase, EC 5.1.3.2
   UDP-galactose -> UDP-glucose  (cytosol)